The Consensus Genome-Scale Metabolic Model of Yeast (hongzhonglu/digital_cell_course): Ubiquinone and other terpenoid-quinone biosynthesis
Organism: Saccharomyces cerevisiae S288C
4 reactions and 1 gene.

1. 4-hydroxybenzoate formation (r_0070)
   4-hydroxybenzoyl-CoA + H2O → 4-hydroxybenzoate + CoA + H+  (mitochondrion)
   Evidence: PMID 11583838

2. geranylgeranyltranstransferase (r_0461)
   geranylgeranyl diphosphate + isopentenyl diphosphate → diphosphate + pentaprenyl diphosphate  (cytoplasm)
   Evidence: PMID 15792955

3. chorismate pyruvate lyase (r_1685)
   chorismate → 4-hydroxybenzoate + pyruvate  (cytoplasm)

4. NADPH2:quinone oxidoreductase (r_4158), EC 1.6.5.5
   H+ + NADPH + 2 quinone ⇌ NADP(+) + 2 1,4-benzosemiquinone  (cytoplasm)
   Genes: ZTA1 [YBR046C]
   Note: added after new annotation (PR #142)